One subsystem of AGORA2 Escherichia coli O121 H19 str MT 2, a genome-scale metabolic model of Escherichia coli O121 H19 str MT 2, version 2.01: 14 reactions and 13 genes.

reaction | equation | compartment | EC | gene rule | PMID
3,4-Dihydroxy-2-butanone-4-phosphate synthase | D-ribulose 5-phosphate(2-) -> 3,4-dihydroxy-2-butanone 4-phosphate + Formate + H+ | cytosol | 4.1.99.12 | 1078031.3.3781_6.peg | -
riboflavin synthase | 4-(1-D-Ribitylamino)-5-aminouracil + 3,4-dihydroxy-2-butanone 4-phosphate -> 6,7-Dimethyl-8-(1-D-ribityl)lumazine + 2 H2O + phosphate | cytosol | 2.5.1.9 | 1078031.3.220_8.peg | -
riboflavin synthase | 2 6,7-Dimethyl-8-(1-D-ribityl)lumazine -> 4-(1-D-Ribitylamino)-5-aminouracil + Riboflavin | cytosol | 2.5.1.9 | 1078031.3.580_10.peg | -
Riboflavin Kinase | ATP + Riboflavin -> ADP + FMN + H+ | cytosol | 2.7.1.26 | 1078031.3.1446_19_17.peg | -
FMN Adenylyltransferase | ATP + FMN + H+ -> FAD + Diphosphate | cytosol | 2.7.7.2 | 1078031.3.1446_19_17.peg | -
FMN reductase | FMN + H+ + NADH -> Reduced FMN + NAD+ | cytosol | 1.5.1.29 | KES_RS0109760 | -
diaminohydroxyphosphoribosylaminopryrimidine deaminase (25drapp) | 2,5-Diamino-6-(ribosylamino)-4-(3H)-pyrimidinone 5-phosphate + H2O + H+ -> 5-Amino-6-(5-phosphoribosylamino)uracil + Ammonium | cytosol | 3.5.4.26 | 1078031.3.219_2_5.peg | -
5-amino-6-(5-phosphoribosylamino)uracil reductase | 5-Amino-6-(5-phosphoribosylamino)uracil + H+ + NADPH -> 5-Amino-6-(5-phosphoribitylamino)uracil + NADP+ | cytosol | 1.1.1.193 | 1078031.3.219_2_5.peg | -
pyrimidine phosphatase | 5-Amino-6-(5-phosphoribitylamino)uracil + H2O -> 4-(1-D-Ribitylamino)-5-aminouracil + phosphate | cytosol | 3.1.3.- | - | -
Ferroxidase | 4 Fe2+ + 4 H+ + O2 -> 4 Fe3+ + 2 H2O | cytosol | 1.16.3.1 | KES_RS0116100 | -
GTP cyclohydrolase II | GTP + 3 H2O -> 2,5-Diamino-6-hydroxy-4-(5-phosphoribosylamino)-pyrimidine + Formate + 2 H+ + Diphosphate | cytosol | 3.5.4.25 | 1078031.3.2279.peg | -
diaminohydroxyphosphoribosylaminopyrimidine deaminase | 2,5-Diamino-6-hydroxy-4-(5-phosphoribosylamino)-pyrimidine + H2O + H+ -> 5-Amino-6-(5-phosphoribosylamino)uracil + Ammonium | cytosol | 3.5.4.26 | KES_RS0101095 and KES_RS0101095 | -
GTP diphosphokinase | ATP + GTP -> AMP + Guanosine 3-diphosphate 5-triphosphate + H+ | cytosol | 2.7.6.5 | KES_RS0111985 or KES_RS0114405 | -
5-Nucleotidase (dTMP) | H2O + NMN -> phosphate + N-Ribosylnicotinamide | cytosol | 3.1.3.35, 3.1.3.5, 3.1.3.89 | KES_RS0101440 or KES_RS0110050 | -

Genes: 1078031.3.219_2_5.peg, 1078031.3.3781_6.peg, KES_RS0101095, KES_RS0116100, 1078031.3.1446_19_17.peg, KES_RS0109760, 1078031.3.2279.peg, KES_RS0111985, KES_RS0114405, KES_RS0101440, KES_RS0110050, 1078031.3.220_8.peg, 1078031.3.580_10.peg

Subsystem: Vitamin B2 metabolism